One subsystem of SRR9222511.asm1 (Gibbons-Lab/2021_microbiome_course_data), a genome-scale metabolic model of an organism or community that the file does not name: 21 reactions and 19 genes.
The model file names no subsystems; reactions are grouped by the subsystem or pathway that their identifiers have in BiGG, VMH, KEGG or MetaCyc, so a group may be only a fragment of its pathway.

reaction | equation | compartment | EC | gene rule | PMID
Allantoate amidinohydrolase  reversible | Allantoate + H2O ⇌ (-)-Ureidoglycolate + Urea | cytosol | 3.5.3.4 | - | -
N-Formyl-L-glutamate amidohydrolase | N-Formyl-L-glutamate + H2O → Formate + L-Glutamate + H+ | cytosol | 3.5.1.68 | - | -
Histidinol-phosphate transaminase | L-Glutamate + 3-(Imidazol-4-yl)-2-oxopropyl phosphate → 2-Oxoglutarate + L-Histidinol phosphate | cytosol | 2.6.1.9 | k141_1124_51 or k141_238_2 or k141_2609_135 or (k141_1124_51 and k141_401_1) or (k141_238_2 and k141_401_1) | -
Histidinol-phosphatase | H2O + L-Histidinol phosphate → L-Histidinol + Phosphate | cytosol | 3.1.3.15 | k141_1124_50 or k141_1994_41 | -
Histidinol dehydrogenase, cytosol | H2O + L-Histidinol + 2 Nicotinamide adenine dinucleotide → 3 H+ + L-Histidine + 2 Nicotinamide adenine dinucleotide - reduced | cytosol | 1.1.1.23 | k141_1124_52 | -
Histidase r | L-Histidine → Ammonium + Urocanate | cytosol | 4.3.1.3 | k141_173_16 | -
Urocanase | H2O + Urocanate → 4-Imidazolone-5-propanoate | cytosol | 4.2.1.49 | k141_173_20 | -
4 Imidazolone 5 propanoate propionase | 4-Imidazolone-5-propanoate + H2O → N-Formimino-L-glutamate | cytosol | - | k141_173_18 | -
N Formimino L glutamate formiminohydrolase | H2O + N-Formimino-L-glutamate → Formamide + L-Glutamate | cytosol | - | - | -
Imidazolonepropionase | 4-Imidazolone-5-propanoate + H2O → N-Formimidoyl-L-glutamate | cytosol | 3.5.2.7 | k141_173_18 | -
Formimidoyltransferase cyclodeaminase | N-Formimidoyl-L-glutamate + 5,6,7,8-Tetrahydrofolate → 5-Formiminotetrahydrofolate + L-Glutamate | cytosol | 2.1.2.5, 4.3.1.4 | k141_173_19 | -
Histidinol dehydrogenase | H2O + L-Histidinol + 2 Nicotinamide adenine dinucleotide → 3 H+ + L-Histidine + 2 Nicotinamide adenine dinucleotide - reduced | cytosol | 1.1.1.23 | k141_1124_52 or k141_1632_1 | -
Histidinol dehydrogenase step (Histidinal forming) | L-Histidinol + Nicotinamide adenine dinucleotide ⇌ H+ + L-histidinal + Nicotinamide adenine dinucleotide - reduced | cytosol | - | k141_1124_52 | -
Histidinol dehydrogenase (histidine forming) | H2O + L-histidinal + Nicotinamide adenine dinucleotide → 2 H+ + L-Histidine + Nicotinamide adenine dinucleotide - reduced | cytosol | - | k141_1124_52 | -
Phosphoribosylpyrophosphate synthetase | ATP + Alpha-D-Ribose 5-phosphate ⇌ AMP + H+ + 5-Phospho-alpha-D-ribose 1-diphosphate | cytosol | 2.7.6.1 | k141_1293_2 or k141_2022_96 | -
ATP phosphoribosyltransferase | ATP + 5-Phospho-alpha-D-ribose 1-diphosphate → Diphosphate + 1-(5-Phosphoribosyl)-ATP | cytosol | 2.4.2.17 | k141_1124_53 | -
Phosphoribosyl-ATP pyrophosphatase | H2O + 1-(5-Phosphoribosyl)-ATP → H+ + Diphosphate + 1-(5-Phosphoribosyl)-AMP | cytosol | 3.6.1.31 | k141_1124_52 or k141_297_30 or k141_401_4 | -
Phosphoribosyl-AMP cyclohydrolase | H2O + 1-(5-Phosphoribosyl)-AMP → 1-(5-Phosphoribosyl)-5-[(5-phosphoribosylamino)methylideneamino]imidazole-4-carboxamide | cytosol | 3.5.4.19 | k141_1124_52 or k141_401_4 | -
1-(5-phosphoribosyl)-5-[(5-phosphoribosylamino)methylideneamino)imidazole-4-carboxamide isomerase | 1-(5-Phosphoribosyl)-5-[(5-phosphoribosylamino)methylideneamino]imidazole-4-carboxamide ⇌ 5-[(5-phospho-1-deoxyribulos-1-ylamino)methylideneamino]-1-(5-phosphoribosyl)imidazole-4-carboxamide | cytosol | 5.3.1.16 | k141_401_2 | -
Imidazole-glycerol-3-phosphate synthase | L-Glutamine + 5-[(5-phospho-1-deoxyribulos-1-ylamino)methylideneamino]-1-(5-phosphoribosyl)imidazole-4-carboxamide → 5-Amino-1-(5-Phospho-D-ribosyl)imidazole-4-carboxamide + D-erythro-1-(Imidazol-4-yl)glycerol 3-phosphate + L-Glutamate + H+ | cytosol | 2.4.2.-, 4.1.3.- | k141_401_1 or k141_401_3 or (k141_401_1 and k141_401_3) | -
Imidazoleglycerol-phosphate dehydratase | D-erythro-1-(Imidazol-4-yl)glycerol 3-phosphate → H2O + 3-(Imidazol-4-yl)-2-oxopropyl phosphate | cytosol | 4.2.1.19 | k141_1124_50 | -

Subsystem: Histidine metabolism